# De Novo Triacylglycerol Biosynthesis TG(10:0/a-15:0/21:0) (SMP0031960, PW032859)

Organism: Homo sapiens
Category: Metabolic

## Summary
A triglyceride (TG, triacylglycerol, TAG, or triacylglyceride) is an ester derived from glycerol and three fatty acids. Triglycerides are the main constituents of body fat in humans and other animals, as well as vegetable fat. They are also present in the blood to enable the bidirectional transference of adipose fat and blood glucose from the liver, and are a major component of human skin oils. (Wikipedia) De novo biosynthesis of triglycerides is also known as the phosphatidic acid pathway, and it is mainly associated with the liver and adipose tissue. All membrane-localized enzymes are coloured dark green in the image. First, dihydroxyacetone phosphate (or glycerone phosphate) from glycolysis is used by the cytosolic enzyme glycerol-3-phosphate dehydrogenase [NAD(+)] to synthesize sn-glycerol 3-phosphate. Second, the mitochondrial outer membrane enzyme glycerol-3-phosphate acyltransferase esterifies an acyl-group to the sn-1 position of sn-glycerol 3-phosphate to form 1-acyl-sn-glycerol 3-phosphate (lysophosphatidic acid or LPA). The next three steps are localized to the endoplasmic reticulum membrane. The enzyme 1-acyl-sn-glycerol-3-phosphate acyltransferase converts LPA into phosphatidic acid (1,2-diacyl-sn-glycerol 3-phosphate) by esterifying an acyl-group to the sn-2 position of the glycerol backbone. Next, magnesium-dependent phosphatidate phosphatase catalyzes the conversion of phosphatidic acid into diacylglycerol. Last, the enzyme diacylglycerol O-acyltransferase synthesizes triacylglycerol from diacylglycerol and a fatty acyl-CoA.

## Proteins
Glycerol-3-phosphate acyltransferase 1, mitochondrial (GPAM, Q9HCL2); Glycerol-3-phosphate dehydrogenase [NAD(+)], cytoplasmic (GPD1, P21695); 1-acyl-sn-glycerol-3-phosphate acyltransferase alpha (AGPAT1, Q99943); Diacylglycerol O-acyltransferase 1 (DGAT1, O75907); Phosphatidate phosphatase LPIN1 (LPIN1, Q14693)

## Metabolites
Anteisopentadecanoyl-CoA; Coenzyme A; DG(10:0/a-15:0/0:0); Decanoyl-CoA; Dihydroxyacetone phosphate; Glycerol 3-phosphate; Heneicosanoyl-CoA; Hydrogen Ion; LPA(10:0/0:0); NAD; NADH; PA(10:0/a-15:0); Phosphate; TG(10:0/a-15:0/21:0); Water

## Reactions
1. NADH + Dihydroxyacetone phosphate + Hydrogen Ion => NAD + Glycerol 3-phosphate; catalyst: Glycerol-3-phosphate dehydrogenase [NAD(+)], cytoplasmic (GPD1)
2. Decanoyl-CoA + Glycerol 3-phosphate => Coenzyme A + LPA(10:0/0:0); catalyst: Glycerol-3-phosphate acyltransferase 1, mitochondrial (GPAM)
3. Anteisopentadecanoyl-CoA + LPA(10:0/0:0) => Coenzyme A + PA(10:0/a-15:0); catalyst: 1-acyl-sn-glycerol-3-phosphate acyltransferase alpha (AGPAT1)
4. Water + PA(10:0/a-15:0) => DG(10:0/a-15:0/0:0) + Phosphate; catalyst: Phosphatidate phosphatase LPIN1 (LPIN1)
5. DG(10:0/a-15:0/0:0) + Heneicosanoyl-CoA => Coenzyme A + TG(10:0/a-15:0/21:0); catalyst: Diacylglycerol O-acyltransferase 1 (DGAT1)

## Linked pathways
Glycolysis via Dihydroxyacetone phosphate

## References
PMID 18238778, PMID 21873652, PMID 16214399, PMID 8944226, PMID 24549054, PMID 7772607, PMID 14702039, PMID 17974005